# Phospholipid Biosynthesis CL(10:0/10:0/10:0/10:0) (SMP0553528)

Organism: Bilophila wadsworthia 3_1_6
Category: Metabolite Pathway / Metabolic
Propagated by homology from SMP0001758

## Summary
Phospholipids are membrane components in E. coli. The major phospholipids of E. coli are phosphatidylethanolamine, phosphatidylglycerol, and cardiolipin. All phospholipids contain sn-glycerol-3-phosphate esterified with fatty acids at the sn-1 and sn-2 positions. The reaction starts from a glycerone phosphate (dihydroxyacetone phosphate) produced in glycolysis. The glycerone phosphate is transformed into an sn-glycerol 3-phosphate (glycerol 3 phosphate) by NADPH-driven glycerol-3-phosphate dehydrogenase. sn-Glycerol 3-phosphate is transformed to a 1-acyl-sn-glycerol 3-phosphate (lysophosphatidic acid). This can be achieved by an sn-glycerol-3-phosphate acyltransferase that interacts either with a long-chain acyl-CoA or with an acyl-[acp]. The 1-acyl-sn-glycerol 3-phosphate is transformed into a 1,2-diacyl-sn-glycerol 3-phosphate (phosphatidic acid) through a 1-acylglycerol-3-phosphate O-acyltransferase. This compound is then converted into a CPD-diacylglycerol through a CTP phosphatidate cytididyltransferase. CPD-diacylglycerol can be transformed either into an L-1-phosphatidylserine or an L-1-phosphatidylglycerol-phosphate through a phosphatidylserine synthase or a phosphatidylglycerophosphate synthase, respectively. The L-1-phosphatidylserine transforms into L-1-phosphatidylethanolamine through a phosphatidylserine decarboxylase. On the other hand, L-1-phosphatidylglycerol-phosphate gets transformed into an L-1-phosphatidyl-glycerol through a phosphatidylglycerophosphatase. These 2 products combine to produce a cardiolipin and an ethanolamine. The L-1 phosphatidyl-glycerol can also interact with cardiolipin synthase resulting in a glycerol and a cardiolipin.